One carbon pool by folate in an organism or community that the file does not name
Subsystem of TBhypo9906 (celawson87/reverseEcology), a genome-scale metabolic model of an organism or community that the file does not name. It holds 4 reactions and 2 genes.
The model file names no subsystems; reactions are grouped by the subsystem or pathway that their identifiers have in BiGG, VMH, KEGG or MetaCyc, so a group may be only a fragment of its pathway.

reaction | equation | compartment | EC | gene rule | PMID
5-methyltetrahydrofolate:NADP+ oxidoreductase | NADP + 5-Methyltetrahydrofolate <-> NADPH + H+ + 5-10-Methylenetetrahydrofolate | cytosol | 1.5.1.20 | TBhypo9906_CDS_1295 | -
5-methyltetrahydrofolate:NAD+ oxidoreductase | NAD + 5-Methyltetrahydrofolate <-> NADH + H+ + 5-10-Methylenetetrahydrofolate | cytosol | 1.5.1.20 | TBhypo9906_CDS_1295 | -
5,10-methylenetetrahydrofolate:NADP+ oxidoreductase | NADP + 5-10-Methylenetetrahydrofolate <-> NADPH + 5-10-Methenyltetrahydrofolate | cytosol | 1.5.1.5 | TBhypo9906_CDS_1297 and TBhypo9906_CDS_1297 | -
5,10-Methenyltetrahydrofolate 5-hydrolase(decyclizing) | H2O + 5-10-Methenyltetrahydrofolate <-> H+ + 10-Formyltetrahydrofolate | cytosol | 3.5.4.9 | TBhypo9906_CDS_1297 and TBhypo9906_CDS_1297 | -

Genes: TBhypo9906_CDS_1295, TBhypo9906_CDS_1297